A KEGG organism pathway
Organism: Vibrio anguillarum 775 (Prokaryotes > Bacteria > other Gammaproteobacteria > Vibrio)
Genes are placed on KEGG's reference pathway by orthology. The organism may not use every step.

Reaction sequence 1
Step 1: L-Aspartate => Iminoaspartate. L-Aspartate + Oxygen <=> Iminoaspartate + Hydrogen peroxide (R00481, EC 1.4.3.16). Catalysed by L-aspartate oxidase: VAA_03782.
Step 2: Iminoaspartate => Quinolinate. Quinolinate + 2 H2O + Orthophosphate <=> Iminoaspartate + Glycerone phosphate (R04292, EC 2.5.1.72). Catalysed by quinolinate synthase: VAA_3150.
Step 3: Quinolinate => Nicotinate D-ribonucleotide. Nicotinate D-ribonucleotide + Diphosphate + CO2 <=> Quinolinate + 5-Phospho-alpha-D-ribose 1-diphosphate (R03348, EC 2.4.2.19). Catalysed by nicotinate-nucleotide pyrophosphorylase (carboxylating): VAA_00733.
Step 4: Nicotinate D-ribonucleotide <=> Deamino-NAD+. ATP + Nicotinate D-ribonucleotide <=> Diphosphate + Deamino-NAD+ (R03005, EC 2.7.7.18). Catalysed by nicotinate-nucleotide adenylyltransferase: VAA_00907.
Step 5: Deamino-NAD+ => NAD+. ATP + Deamino-NAD+ + Ammonia <=> AMP + Diphosphate + NAD+ (R00189, EC 6.3.1.5). Catalysed by NAD+ synthase: VAA_00908.

Further reactions
  Succinate semialdehyde => Succinate. Succinate semialdehyde + NAD+ + H2O <=> Succinate + NADH + H+ (R00713, EC 1.2.1.16). Catalysed by succinate-semialdehyde dehydrogenase / glutarate-semialdehyde dehydrogenase: VAA_03141.
  Succinate semialdehyde => Succinate. Succinate semialdehyde + NADP+ + H2O <=> Succinate + NADPH + H+ (R00714, EC 1.2.1.16, 1.2.1.79). Catalysed by succinate-semialdehyde dehydrogenase / glutarate-semialdehyde dehydrogenase: VAA_03141.
  Nicotinate D-ribonucleotide => Nicotinate D-ribonucleoside. Nicotinate D-ribonucleotide + H2O <=> Nicotinate D-ribonucleoside + Orthophosphate (R03346, EC 3.1.3.5). Catalysed by 5'-nucleotidase: VAA_01644; 5'/3'-nucleotidase: VAA_00693; 5'-nucleotidase / UDP-sugar diphosphatase: VAA_03497.
  Nicotinate D-ribonucleoside <=> Nicotinate. Nicotinate D-ribonucleoside + Orthophosphate <=> Nicotinate + alpha-D-Ribose 1-phosphate + H+ (R02295, EC 2.4.2.1). Catalysed by purine-nucleoside phosphorylase: VAA_02913, VAA_03668.
  Deamino-NAD+ => Nicotinate D-ribonucleotide. Deamino-NAD+ + H2O <=> AMP + Nicotinate D-ribonucleotide (R03004, EC 3.6.1.22, 3.6.1.9). Catalysed by NAD+ diphosphatase: VAA_00348; nucleoside triphosphate diphosphatase: VAA_03766.
  NAD+ => Nicotinamide D-ribonucleotide. NAD+ + H2O <=> AMP + Nicotinamide D-ribonucleotide (R00103, EC 3.6.1.22, 3.6.1.9). Catalysed by NAD+ diphosphatase: VAA_00348; nucleoside triphosphate diphosphatase: VAA_03766.
  Nicotinamide D-ribonucleotide <=> NAD+. ATP + Nicotinamide D-ribonucleotide <=> Diphosphate + NAD+ (R00137, EC 2.7.7.18). Catalysed by nicotinate-nucleotide adenylyltransferase: VAA_00907.
  NAD+ => NADP+. ATP + NAD+ <=> ADP + NADP+ (R00104, EC 2.7.1.23). Catalysed by NAD+ kinase: VAA_01199.
  NAD+ => Nicotinamide. NAD+ + Histone N6-acetyl-L-lysine + H2O <=> Nicotinamide + Histone-L-lysine + O-Acetyl-ADP-ribose + H+ (R10633, EC 2.3.1.286). Catalysed by NAD-dependent protein deacetylase/lipoamidase: VAA_01830.
  NAD+ => Nicotinamide. NAD+ + Protein N6-acetyl-L-lysine + H2O <=> Nicotinamide + Protein lysine + O-Acetyl-ADP-ribose + H+ (R10634, EC 2.3.1.286). Catalysed by NAD-dependent protein deacetylase/lipoamidase: VAA_01830.
  NAD+ <=> NADP+. NADPH + NAD+ + H+ <=> NADP+ + NADH + H+ (R13176, EC 7.1.1.1). Catalysed by proton-translocating NAD(P)+ transhydrogenase subunit alpha: VAA_04291; proton-translocating NAD(P)+ transhydrogenase subunit beta: VAA_04290.
  Nicotinamide D-ribonucleotide => Nicotinate D-ribonucleotide. Nicotinamide D-ribonucleotide + H2O <=> Nicotinate D-ribonucleotide + Ammonia (R02322, EC 3.5.1.42). Catalysed by nicotinamide-nucleotide amidase: VAA_00703.
  Nicotinamide D-ribonucleotide => Nicotinamide-beta-riboside. Nicotinamide D-ribonucleotide + H2O <=> Nicotinamide-beta-riboside + Orthophosphate (R02323, EC 3.1.3.5). Catalysed by 5'-nucleotidase: VAA_01644; 5'/3'-nucleotidase: VAA_00693; 5'-nucleotidase / UDP-sugar diphosphatase: VAA_03497.
  Nicotinamide-beta-riboside <=> Nicotinamide. Nicotinamide-beta-riboside + Orthophosphate <=> Nicotinamide + alpha-D-Ribose 1-phosphate (R02294, EC 2.4.2.1). Catalysed by purine-nucleoside phosphorylase: VAA_02913, VAA_03668.

This pathway is Nicotinate and nicotinamide metabolism - Vibrio anguillarum 775.
KEGG pathway van00760
Class: Metabolism > Metabolism of cofactors and vitamins

Modules complete in this genome
  NAD biosynthesis, aspartate => quinolinate => NAD (M00115)
